One subsystem of AGORA2 Bacillus cereus Q1, a genome-scale metabolic model of Bacillus cereus Q1, version 2.01: 8 reactions and 10 genes.

1. 5-aminosalicylic acid acetylation
   5-Aminosalicylic Acid (Mesalamine) + Acetyl-CoA → N-Acetyl-5-Aminosalicylic Acid + CoA  (cytosol)
   Genes: 361100.6.3302_48.peg

2. Glycerone Phosphate Phosphohydrolase (Fostamatinib)
   O2 [extracellular space] + R788 (Fostamatinib) [extracellular space] → CO2 [extracellular space] + H+ [cytosol] + phosphate [cytosol] + R406 [extracellular space]
   Genes: 361100.6.2806.peg or 361100.6.4176.peg

3. Chloramphenicol Microbiota nitroreduction
   Chloramphenicol + H+ + NADPH ⇌ H2O + NADP+ + Nitrosochloramphenicol  (cytosol)
   Genes: 361100.6.2838.peg or 361100.6.3137.peg or 361100.6.765.peg

4. Clonazepam Microbiota nitroreduction
   Clonazepam + 3 H+ + 3 NADPH ⇌ 7-Aminoclonazepam + 2 H2O + 3 NADP+  (cytosol)
   Genes: 361100.6.2838.peg or 361100.6.3137.peg or 361100.6.765.peg

5. Cytidine Deaminase (Gemcitabine)
   Gemcitabine + H2O + H+ → 2,2-Difluorodeoxyuridine + Ammonium  (cytosol)
   Genes: 361100.6.1842.peg or 361100.6.2674.peg or 361100.6.4131.peg

6. Cytosine Deaminase (5-Fluorocytosine)
   5-Fluorocytosine + H2O + H+ → 5-Fluorouracil + Ammonium  (cytosol)
   Genes: 361100.6.4361.peg

7. 5-aminosalicylic acid acetylation
   Acetyl-CoA + Isoniazid ⇌ N-Acetylisoniazid + CoA  (cytosol)
   Genes: 361100.6.3302_48.peg

8. Nitrazepam Microbiota nitroreduction
   3 H+ + 3 NADPH + Nitrazepam, Benzalin, Neozepam ⇌ 7-Amino Nitrozepam + 2 H2O + 3 NADP+  (cytosol)
   Genes: 361100.6.2838.peg or 361100.6.3137.peg or 361100.6.765.peg

Subsystem: Drug metabolism